One subsystem of AGORA2 Escherichia coli O157 H7 EDL933, a genome-scale metabolic model of Escherichia coli O157 H7 EDL933, version 2.01: 13 reactions and 11 genes.

1. 1-Phosphatidyl-1D-Myo-Inositol-3, 4-Bisphosphate 4-Phosphohydrolase, EC 3.1.3.66
   H2O + 1-phosphatidyl-1D-myo-inositol 3,4-bisphosphate(5-) => 1-phosphatidyl-1D-myo-inositol 3-phosphate(3-) + phosphate  (cytosol)
   Genes: Z_RS27275

2. Phosphatidylinositol-3, 4, 5-Trisphosphate 3-Phosphatase, EC 3.1.3.67
   H2O + 1-phosphatidyl-1D-myo-inositol 3,4-bisphosphate(5-) => 1-phosphatidyl-1D-myo-inositol 4-phosphate(3-) + phosphate  (cytosol)
   Genes: WP_000106835.1

3. ATP:1-phosphatidyl-1D-myo-inositol-4-phosphate 5-phosphotransferase
   ATP + 1-phosphatidyl-1D-myo-inositol 4-phosphate(3-) <=> ADP + H+ + phosphatidylinositol 4,5-bisphosphate  (cytosol)
   Genes: WP_000818618.1 or WP_000193393.1

4. Phosphatidylinositol-3,4,5-trisphosphate 3-phosphohydrolase
   H2O + 1-phosphatidyl-1D-myo-inositol 3,4,5-trisphosphate(7-) <=> phosphatidylinositol 4,5-bisphosphate + phosphate  (cytosol)
   Genes: WP_000491488.1

5. Inositol-1, 3-Bisphosphate 3-Phosphatase, EC 3.1.3.64
   H2O + 1D-myo-Inositol 1,3-bisphosphate => 1D-myo-inositol 1-phosphate(2-) + phosphate  (cytosol)
   Genes: WP_000106835.1

6. Myo-Inositol 1-Phosphatase, EC 3.1.3.25
   H2O + 1D-myo-inositol 1-phosphate(2-) => myo-inositol + phosphate  (cytosol)
   Genes: Z_RS17905

7. Inositol-1, 4, 5-Trisphosphate 3-Kinase
   ATP + 1D-myo-inositol 1,4,5-trisphosphate(6-) => ADP + H+ + 1D-myo-inositol 1,3,4,5-tetrakisphosphate(8-)  (cytosol)
   Genes: WP_000570541.1 or Z_RS05775

8. Inositol-1, 3, 4, 5-Trisphosphate 5-Phosphatase
   H2O + 1D-myo-inositol 1,3,4,5-tetrakisphosphate(8-) => 1D-myo-inositol 1,3,4-trisphosphate(6-) + phosphate  (cytosol)
   Genes: WP_000589487.1

9. Inositol-1, 4, 5-Trisphosphate 5-Phosphatase
   H2O + 1D-myo-inositol 1,4,5-trisphosphate(6-) => (1R,2R,3R,4R,5R,6S)-2,3,5,6-tetrahydroxy-4-(phosphonatooxy)cyclohexyl phosphate + phosphate  (cytosol)
   Genes: WP_000589487.1

10. Inositol-3, 4-Bisphosphate 4-Phosphatase, EC 3.1.3.66
   H2O + 1D-myo-Inositol 3,4-bisphosphate => 1D-myo-inositol 3-phosphate(2-) + phosphate  (cytosol)
   Genes: Z_RS27275

11. Myo-Inositol 3-Phosphatase, EC 3.1.3.25
   H2O + 1D-myo-inositol 3-phosphate(2-) => myo-inositol + phosphate  (cytosol)
   Genes: Z_RS17905

12. Myo-Inositol 4-Phosphatase, EC 3.1.3.25
   H2O + 1D-myo-inositol 4-phosphate(2-) => myo-inositol + phosphate  (cytosol)
   Genes: Z_RS17905

13. myo-Inositol-hexakisphosphate 6-phosphohydrolase
   H2O + myo-inositol hexakisphosphate(12-) <=> myo-inositol 1,3,4,5,6-pentakisphosphate(10-) + phosphate  (cytosol)
   Genes: Z_RS28125 or WP_001132961.1

Genes: Z_RS27275, WP_000106835.1, WP_000589487.1, WP_000570541.1, Z_RS05775, Z_RS17905, Z_RS28125, WP_001132961.1, WP_000491488.1, WP_000818618.1, WP_000193393.1

Subsystem: Inositol phosphate metabolism